One subsystem of Path2Models BMID000000141019, a genome-scale metabolic model of Segniliparus rotundus (strain ATCC BAA-972 / CDC 1076 / CIP 108378 / DSM 44985 / JCM 13578): 24 reactions and 42 genes.
The model assigns no subsystems; reactions are grouped by the KEGG pathway of their KEGG reaction, so a group may be only a fragment of its pathway. Arrows are two-way because the pipeline did not curate directions.

1. isocitrate hydro-lyase (cis-aconitate-forming), EC 4.2.1.3
   H2O + cis-aconitate(3-) <-> isocitrate(3-)  (intracellular)
   Genes: Srot_1473

2. isocitrate glyoxylate-lyase (succinate-forming), EC 4.1.3.1
   isocitrate(3-) <-> succinate(2-) + glyoxylate  (intracellular)
   Genes: Srot_1911

3. acetyl-CoA:glyoxylate C-acetyltransferase (thioester-hydrolysing, carboxymethyl-forming), EC 2.3.3.9, 4.1.3.2
   H2O + acetyl-CoA(4-) + glyoxylate <-> H(+) + CoA + (S)-malate  (intracellular)
   Genes: Srot_1787 or MetaCyc_GHEU_1818_MONOMER

4. (S)-malate:NAD+ oxidoreductase, EC 1.1.1.299, 1.1.1.37, 1.1.1.38
   H(+) + NADH(2-) + oxaloacetate <-> NAD(+) + (S)-malate  (intracellular)
   Genes: Srot_0534 or MetaCyc_GHEU_1899_MONOMER or MetaCyc_GHEU_546_MONOMER

5. Formate:NAD+ oxidoreductase, EC 1.2.1.2
   formate + NAD(+) <-> NADH(2-) + CO(2)  (intracellular)
   Genes: Srot_1882 or MetaCyc_GHEU_1904_MONOMER

6. Oxalate carboxy-lyase, EC 4.1.1.2
   H(+) + oxalate(2-) <-> CO(2) + formate  (intracellular)
   Genes: Srot_2024

7. glycine synthase, EC 1.4.4.2, 1.8.1.4, 2.1.2.10
   glycine + (6S)-5,6,7,8-tetrahydrofolate + NAD(+) <-> NADH(2-) + CO(2) + NH4(+) + (6R)-5,10-methylenetetrahydrofolate  (intracellular)
   Genes: Srot_2273 or Srot_2095 or MetaCyc_GHEU_2310_MONOMER

8. 5,10-Methylenetetrahydrofolate:glycine hydroxymethyltransferase, EC 2.1.2.1
   (6R)-5,10-methylenetetrahydrofolate + H2O + glycine <-> L-serine + (6S)-5,6,7,8-tetrahydrofolate  (intracellular)
   Genes: Srot_2593 or Srot_2095 or MetaCyc_GHEU_2636_MONOMER

9. L-Serine:glyoxylate aminotransferase, EC 2.6.1.45
   L-serine + glyoxylate <-> glycine + 3-hydroxypyruvate  (intracellular)
   Genes: Srot_2593

10. 10-Formyltetrahydrofolate amidohydrolase, EC 3.5.1.10
   H2O + 10-formyltetrahydrofolate(2-) <-> H(+) + formate + (6S)-5,6,7,8-tetrahydrofolate  (intracellular)

11. Glycolate:NAD+ oxidoreductase, EC 1.1.1.26, 1.1.1.29, 1.1.1.79
   H(+) + NADH(2-) + glyoxylate <-> glycolate + NAD(+)  (intracellular)
   Genes: Srot_0716

12. Glycolate:oxygen 2-oxidoreductase, EC 1.1.3.-, 1.1.3.15
   hydrogen peroxide + glyoxylate <-> glycolate + dioxygen  (intracellular)
   Genes: Srot_0716

13. glycolate:NADP+ oxidoreductase, EC 1.1.1.26, 1.1.1.79
   H(+) + NADPH + glyoxylate <-> glycolate + NADP(+)  (intracellular)
   Genes: Srot_0716

14. glycolate:acceptor 2-oxidoreductase, EC 1.1.99.14
   AH2 + glyoxylate <-> glycolate + an oxidized electron acceptor  (intracellular)
   Genes: Srot_0716

15. hydrogen-peroxide:hydrogen-peroxide oxidoreductase, EC 1.11.1.21, 1.11.1.6
   2 H2O + dioxygen <-> 2 hydrogen peroxide  (intracellular)
   Genes: Srot_2559 or Srot_2624 or MetaCyc_GHEU_2667_MONOMER

16. D-Ribulose 1,5-bisphosphate oxygenase, EC 4.1.1.-, 4.1.1.39
   2 H(+) + 3-phospho-D-glycerate + 2-phosphonatoglycolate(3-) <-> D-ribulose 1,5-bisphosphate(4-) + dioxygen  (intracellular)
   Genes: Srot_1013 or Srot_1684

17. L-Glutamate:ammonia ligase (ADP-forming), EC 6.3.1.2
   H(+) + L-glutamine zwitterion + ADP + phosphate <-> NH4(+) + ATP + L-glutamate  (intracellular)
   Genes: Srot_0533 or Srot_0812 or Srot_0813 or MetaCyc_GHEU_545_MONOMER or MetaCyc_GHEU_833_MONOMER or MetaCyc_GHEU_834_MONOMER

18. L-glutamate:ferredoxin oxidoreductase (transaminating), EC 1.4.7.1
   2 H(+) + 2 reduced ferredoxin + 2-oxoglutarate + L-glutamine zwitterion <-> 2 oxidized ferredoxin + 2 L-glutamate  (intracellular)
   Genes: MetaCyc_GHEU_395_MONOMER or MetaCyc_GHEU_394_MONOMER or MetaCyc_GHEU_2722_MONOMER

19. citrate hydro-lyase (cis-aconitate-forming), EC 4.2.1.3, 4.2.1.4
   H2O + cis-aconitate(3-) <-> citrate  (intracellular)
   Genes: Srot_1473 or MetaCyc_GHEU_1502_MONOMER

20. acetyl-CoA:oxaloacetate C-acetyltransferase (thioester-hydrolysing), EC 2.3.3.1, 2.3.3.3, 4.1.3.7
   H2O + acetyl-CoA(4-) + oxaloacetate <-> H(+) + CoA + citrate  (intracellular)
   Genes: Srot_0185 or Srot_2884 or Srot_1097 or MetaCyc_GHEU_192_MONOMER

21. Acetyl-CoA:acetyl-CoA C-acetyltransferase, EC 2.3.1.16, 2.3.1.9
   CoA + acetoacetyl-CoA(4-) <-> 2 acetyl-CoA(4-)  (intracellular)
   Genes: Srot_0579 or Srot_2160 or Srot_2537

22. ATP:(R)-glycerate 3-phosphotransferase, EC 2.7.1.31
   H(+) + 3-phospho-D-glycerate + ADP <-> D-glycerate + ATP  (intracellular)
   Genes: Srot_2267 or MetaCyc_GHEU_2308_MONOMER

23. Propanoyl-CoA:carbon-dioxide ligase (ADP-forming), EC 6.4.1.3
   H(+) + (S)-methylmalonyl-CoA(5-) + ADP + phosphate <-> ATP + bicarbonate + propionyl-CoA(4-)  (intracellular)
   Genes: Srot_2412 or Srot_2980

24. (3R)-3-Hydroxybutanoyl-CoA hydro-lyase, EC 1.1.1.36, 4.2.1.55
   H2O + crotonoyl-CoA(4-) <-> (R)-3-hydroxybutanoyl-CoA(4-)  (intracellular)

Subsystem: Glyoxylate and dicarboxylate metabolism